One subsystem of Generated by homology with MetaCyc database (JunGeng/Microbiota-D3), a genome-scale metabolic model of Streptococcus sp. C150: 8 reactions and 9 genes.

1. 2,3-bisphosphoglycerate-dependent phosphoglycerate mutase, EC 5.4.2.11
   2-phospho-D-glycerate <-> 3-phospho-D-glycerate  (system)
   Genes: WP_004184061.1

2. phosphoglycerate kinase;3-phosphoglycerate kinase, EC 2.7.2.3
   ATP + 3-phospho-D-glycerate <-> ADP + 3-phospho-D-glyceroyl-phosphate  (system)
   Genes: WP_008535632.1

3. glyceraldehyde-3-phosphate dehydrogenase;NAD-dependent glyceraldehyde-3-phosphate dehydrogenase;NAD+-dependent glyceraldehyde-3-phosphate dehydrogenase;glyceraldehyde 3-phosphate dehydrogenase, EC 1.2.1.12
   D-glyceraldehyde 3-phosphate + NAD+ + phosphate <-> 3-phospho-D-glyceroyl-phosphate + NADH + H+  (system)
   Genes: WP_008535634.1 or WP_008536101.1

4. fructose-bisphosphate aldolase;fructose-1,6-bisphosphate aldolase;D-fructose-1,6-bisphosphate D-glyceraldehyde-3-phosphate-lyase (glycerone-phosphate-forming);fructose bisphosphate aldolase;D-fructose 1,6-bisphosphate aldolase, EC 4.1.2.13
   beta-D-fructose 1,6-bisphosphate <-> glycerone phosphate + D-glyceraldehyde 3-phosphate  (system)
   Genes: WP_002887525.1

5. triose phosphate isomerase;D-glyceraldehyde-3-phosphate aldose-ketose-isomerase;triosephosphate isomerase;triose-phosphate isomerase, EC 5.3.1.1
   D-glyceraldehyde 3-phosphate <-> glycerone phosphate  (system)
   Genes: WP_002887577.1

6. enolase;phosphoglycerate enolase;phosphopyruvate hydratase, EC 4.2.1.11
   2-phospho-D-glycerate <-> phosphoenolpyruvate + H2O  (system)
   Genes: WP_002889001.1

7. pyruvate carboxylase, EC 6.4.1.1
   ATP + hydrogencarbonate + pyruvate -> ADP + oxaloacetate + H+ + phosphate  (system)
   Genes: WP_004184018.1

8. phosphohexose isomerase;phosphoglucose isomerase;glucose-6-phosphate isomerase;Glucose-6-phosphate isomerase;glucose 6-phosphate isomerase, EC 5.3.1.9
   D-glucose-6-phosphate <-> beta-D-fructofuranose 6-phosphate  (system)
   Genes: WP_008535742.1

Genes: WP_004184061.1, WP_008535634.1, WP_008536101.1, WP_002887525.1, WP_002889001.1, WP_002887577.1, WP_004184018.1, WP_008535632.1, WP_008535742.1

Subsystem: gluconeogenesis III